Lactobacillus_salivarius (ChildrenGutMicrobialGEMs): Fatty acid biosynthesis
Organism: Ligilactobacillus salivarius
23 reactions.

1. Hexadecanoyl-[acyl-carrier protein]:malonyl-CoA, EC 1.3.1.9
   H+ + NADH + (2E)-Hexadecenoyl-[acp] => NAD + hexadecanoyl-acp  (cyrosol)

2. (3R)-3-Hydroxyoctanoyl-[acyl-carrier-protein]:NADP+ oxidoreductase, EC 1.1.1.100
   NADP + (R)-3-Hydroxyoctanoyl-[acyl-carrier protein] <=> H+ + NADPH + 3-oxooctanoyl-acp  (cyrosol)

3. (3R)-3-Hydroxytetradecanoyl-[acyl-carrier-protein]:NADP+, EC 1.1.1.100
   NADP + HMA <=> H+ + NADPH + 3-oxotetradecanoyl-acp  (cyrosol)

4. Dodecanoyl-[acyl-carrier protein]:malonyl-CoA, EC 1.3.1.9
   H+ + NADH + (2E)-Dodecenoyl-[acp] => NAD + Dodecanoyl-ACP  (cyrosol)

5. dodecanoyl-[acyl-carrier-protein]:malonyl-[acyl-carrier-protein], EC 2.3.1.179
   H+ + Malonyl-acyl-carrierprotein- + Dodecanoyl-ACP => CO2 + ACP + 3-oxotetradecanoyl-acp  (cyrosol)

6. malonyl-ACP:[acyl-carrier-protein] transferase, EC 2.3.1.0
   ACP + Malonyl-CoA <=> CoA + Malonyl-acyl-carrierprotein-  (cyrosol)

7. butyryl-[acyl-carrier protein]:malonyl-[acyl-carrier-protein], EC 2.3.1.179
   H+ + Malonyl-acyl-carrierprotein- + Butyryl-ACP => CO2 + ACP + 3-Oxohexanoyl-[acp]  (cyrosol)

8. (3R)-3-Hydroxyhexanoyl-[acyl-carrier-protein]:NADP+ oxidoreductase, EC 1.1.1.100
   NADP + D-3-Hydroxyhexanoyl-[acp] <=> H+ + NADPH + 3-Oxohexanoyl-[acp]  (cyrosol)

9. acetyl-CoA:[acyl-carrier-protein] S-acetyltransferase, EC 2.3.1.179
   Acetyl-CoA + ACP <=> CoA + Acetyl-ACP  (cyrosol)

10. Acyl-[acyl-carrier-protein]:malonyl-[acyl-carrier-protein], EC 2.3.1.179
   H+ + Malonyl-acyl-carrierprotein- + Acetyl-ACP => CO2 + ACP + Acetoacetyl-ACP  (cyrosol)

11. (3R)-3-Hydroxybutanoyl-[acyl-carrier protein]:NADP+ oxidoreductase, EC 1.1.1.100
   NADP + (R)-3-Hydroxybutanoyl-[acyl-carrier protein] <=> H+ + NADPH + Acetoacetyl-ACP  (cyrosol)

12. hexanoyl-[acyl-carrier protein]:malonyl-[acyl-carrier-protein], EC 2.3.1.179
   H+ + Malonyl-acyl-carrierprotein- + Hexanoyl-ACP => CO2 + ACP + 3-oxooctanoyl-acp  (cyrosol)

13. Decanoyl-[acyl-carrier protein]:malonyl-[acyl-carrier-protein], EC 2.3.1.179
   H+ + Malonyl-acyl-carrierprotein- + Decanoyl-ACP => CO2 + ACP + 3-oxododecanoyl-acp  (cyrosol)

14. (3R)-3-Hydroxydodecanoyl-[acyl-carrier-protein]:NADP+ oxidoreductase, EC 1.1.1.100
   NADP + D-3-Hydroxydodecanoyl-[acp] <=> H+ + NADPH + 3-oxododecanoyl-acp  (cyrosol)

15. Tetradecanoyl-[acyl-carrier protein]:malonyl-[acyl-carrier-protein], EC 2.3.1.179
   H+ + Malonyl-acyl-carrierprotein- + Myristoyl-ACP => CO2 + ACP + 3-oxohexadecanoyl-acp  (cyrosol)

16. (3R)-3-Hydroxypalmitoyl-[acyl-carrier-protein]:NADP+ oxidoreductase, EC 1.1.1.100
   NADP + R-3-hydroxypalmitoyl-acyl-carrierprotein- <=> H+ + NADPH + 3-oxohexadecanoyl-acp  (cyrosol)

17. Octanoyl-[acyl-carrier protein]:malonyl-[acyl-carrier-protein], EC 2.3.1.179
   H+ + Malonyl-acyl-carrierprotein- + Octanoyl-ACP => CO2 + ACP + 3-oxodecanoyl-acp  (cyrosol)

18. (3R)-3-Hydroxydecanoyl-[acyl-carrier-protein]:NADP+ oxidoreductase, EC 1.1.1.100
   NADP + (R)-3-Hydroxydecanoyl-[acyl-carrier protein] <=> H+ + NADPH + 3-oxodecanoyl-acp  (cyrosol)

19. Butyryl-[acyl-carrier protein]:malonyl-CoA, EC 1.3.1.9
   H+ + NADH + But-2-enoyl-[acyl-carrier protein] => NAD + Butyryl-ACP  (cyrosol)

20. Octanoyl-[acyl-carrier protein]:malonyl-CoA, EC 1.3.1.9
   H+ + NADH + (2E)-Octenoyl-[acp] => NAD + Octanoyl-ACP  (cyrosol)

21. Tetradecanoyl-[acyl-carrier protein]:malonyl-CoA, EC 1.3.1.9
   H+ + NADH + (2E)-Tetradecenoyl-[acp] => NAD + Myristoyl-ACP  (cyrosol)

22. Hexanoyl-[acyl-carrier protein]:malonyl-CoA, EC 1.3.1.9
   H+ + NADH + (2E)-Hexenoyl-[acp] => NAD + Hexanoyl-ACP  (cyrosol)

23. Decanoyl-[acyl-carrier protein]:malonyl-CoA, EC 1.3.1.9
   H+ + NADH + (2E)-Decenoyl-[acp] => NAD + Decanoyl-ACP  (cyrosol)